One subsystem of Path2Models BMID000000140923, a genome-scale metabolic model of Mycobacterium tuberculosis (strain ATCC 25177 / H37Ra): 26 reactions and 49 genes.
The model assigns no subsystems; reactions are grouped by the KEGG pathway of their KEGG reaction, so a group may be only a fragment of its pathway. Arrows are two-way because the pipeline did not curate directions.

reaction | equation | compartment | EC | gene rule | PMID
oxalosuccinate carboxy-lyase (2-oxoglutarate-forming) | H(+) + oxalatosuccinate(3-) ⇌ CO(2) + 2-oxoglutarate | intracellular | 1.1.1.41, 1.1.1.42, 4.1.1.- | MRA_0068 or MRA_3380 or MetaCyc_GJ8N_72_MONOMER | -
2-oxoglutarate:ferredoxin oxidoreductase (decarboxylating) | 2 H(+) + CO(2) + 2 reduced ferredoxin + succinyl-CoA(5-) ⇌ CoA + 2 oxidized ferredoxin + 2-oxoglutarate | intracellular | 1.2.7.3 | MRA_2480 or MRA_2481 or MRA_0468 or MRA_0804 or MRA_2231 or MRA_3344 | -
Isocitrate:NAD+ oxidoreductase (decarboxylating) | NAD(+) + isocitrate(3-) ⇌ NADH(2-) + CO(2) + 2-oxoglutarate | intracellular | 1.1.1.286, 1.1.1.41 | MRA_0068 or MRA_3380 | -
R00621 | 2 H(+) + 2-oxoglutarate + Thiamine diphosphate ⇌ CO(2) + 3-Carboxy-1-hydroxypropyl-ThPP | intracellular | 1.2.4.2 | MRA_0468 or MRA_0804 or MRA_2231 or MRA_2480 or MRA_2481 or MRA_3344 | -
R03316 | [Dihydrolipoyllysine-residue succinyltransferase] S-succinyldihydrolipoyllysine + Thiamine diphosphate ⇌ 3-Carboxy-1-hydroxypropyl-ThPP + Enzyme N6-(lipoyl)lysine | intracellular | 1.2.4.2 | MRA_0468 or MRA_0804 or MRA_2231 or MRA_2480 or MRA_2481 or MRA_3344 | -
R03270 | H(+) + [Dihydrolipoyllysine-residue acetyltransferase] S-acetyldihydrolipoyllysine + Thiamine diphosphate ⇌ 2-Hydroxyethyl-ThPP + Enzyme N6-(lipoyl)lysine | intracellular | 1.2.4.1 | MRA_0851 or MRA_2261 or MRA_2522 or MRA_2523 or MRA_0468 or MRA_0804 or MRA_2521 or MRA_3344 | -
pyruvate:thiamin diphosphate acetaldehydetransferase (decarboxylating) | H(+) + H(+) + pyruvate + Thiamine diphosphate ⇌ CO(2) + 2-Hydroxyethyl-ThPP | intracellular | 1.2.4.1, 2.2.1.6, 4.1.1.1 | MRA_0851 or MRA_2261 or MRA_2522 or MRA_2523 or MRA_1832 or MRA_3032 or MRA_3033 or MRA_3510 or MRA_3549 or MRA_0468 or MRA_0804 or MRA_2521 or MRA_3344 or MetaCyc_GJ8N_2332_MONOMER | -
GTP:oxaloacetate carboxy-lyase (adding GTP;phosphoenolpyruvate-forming) | H(+) + oxaloacetate + GTP ⇌ CO(2) + GDP(2-) + phosphoenolpyruvate | intracellular | 4.1.1.32 | MRA_0219 or MetaCyc_GJ8N_221_MONOMER | -
ITP:oxaloacetate carboxy-lyase (adding ITP; phosphoenolpyruvate-forming) | H(+) + CO(2) + phosphoenolpyruvate + IDP ⇌ ITP(3-) + oxaloacetate | intracellular | 4.1.1.32, 4.1.1.49 | MRA_0219 | -
Succinate:CoA ligase (IDP-forming) | H(+) + phosphate + IDP + succinyl-CoA(5-) ⇌ CoA + succinate(2-) + ITP(3-) | intracellular | 6.2.1.4 | MRA_0958 or MRA_0959 | -
Succinate:CoA ligase (ADP-forming) | ADP + phosphate + succinyl-CoA(5-) ⇌ CoA + succinate(2-) + ATP | intracellular | 6.2.1.4, 6.2.1.5 | MRA_0958 or MRA_0959 | -
Succinate:CoA ligase (GDP-forming) | H(+) + CoA + succinate(2-) + GTP ⇌ GDP(2-) + phosphate + succinyl-CoA(5-) | intracellular | 6.2.1.4 | MRA_0958 or MRA_0959 | -
succinyl-CoA:enzyme N6-(dihydrolipoyl)lysine S-succinyltransferase | dihydrolipoylprotein + succinyl-CoA(5-) ⇌ CoA + [Dihydrolipoyllysine-residue succinyltransferase] S-succinyldihydrolipoyllysine | intracellular | 2.3.1.61 | MRA_2231 or MRA_0468 or MRA_0804 or MRA_2480 or MRA_2481 or MRA_3344 | -
Succinate:ubiquinone oxidoreductase | succinate(2-) + Ubiquinone ⇌ Ubiquinol + fumarate(2-) | intracellular | 1.3.5.1 | MRA_0256 or MRA_0257 or MRA_1564 or MRA_1565 or MRA_1566 or MRA_1567 or MRA_3358 or MRA_3359 or MRA_3360 or MRA_3361 | -
(S)-malate hydro-lyase (fumarate-forming) | H2O + fumarate(2-) ⇌ (S)-malate | intracellular | 4.2.1.2 | MRA_1109 or MetaCyc_GJ8N_1144_MONOMER | -
(S)-malate:NAD+ oxidoreductase | H(+) + NADH(2-) + oxaloacetate ⇌ NAD(+) + (S)-malate | intracellular | 1.1.1.299, 1.1.1.37, 1.1.1.38 | MRA_1249 or MetaCyc_GJ8N_1287_MONOMER | -
enzyme N6-(dihydrolipoyl)lysine:NAD+ oxidoreductase | H(+) + NADH(2-) + Enzyme N6-(lipoyl)lysine ⇌ dihydrolipoylprotein + NAD(+) | intracellular | 1.8.1.4 | MRA_0468 or MRA_0804 or MRA_3344 or MRA_2231 or MRA_2480 or MRA_2481 or MRA_0851 or MRA_2261 or MRA_2521 or MRA_2522 or MRA_2523 | -
acetyl-CoA:enzyme N6-(dihydrolipoyl)lysine S-acetyltransferase | dihydrolipoylprotein + acetyl-CoA(4-) ⇌ CoA + [Dihydrolipoyllysine-residue acetyltransferase] S-acetyldihydrolipoyllysine | intracellular | 2.3.1.12 | MRA_2521 or MRA_0468 or MRA_0804 or MRA_0851 or MRA_2261 or MRA_2522 or MRA_2523 or MRA_3344 | -
acetyl-CoA:oxaloacetate C-acetyltransferase (thioester-hydrolysing) | H2O + acetyl-CoA(4-) + oxaloacetate ⇌ H(+) + CoA + citrate | intracellular | 2.3.3.1, 2.3.3.3, 4.1.3.7 | MRA_0897 or MRA_0904 or MRA_1140 or MRA_2524 or MRA_3108 or MetaCyc_GJ8N_923_MONOMER or MetaCyc_GJ8N_930_MONOMER | -
citrate hydro-lyase (cis-aconitate-forming) | H2O + cis-aconitate(3-) ⇌ citrate | intracellular | 4.2.1.3, 4.2.1.4 | MRA_1485 or MetaCyc_GJ8N_1533_MONOMER | -
acetyl-CoA:oxaloacetate C-acetyltransferase [(pro-S)-carboxymethyl-forming, ADP-phosphorylating] | CoA + citrate + ATP ⇌ acetyl-CoA(4-) + oxaloacetate + ADP + phosphate | intracellular | 2.3.3.8, 4.1.3.6 | MRA_0897 or MRA_0904 or MRA_1140 or MRA_2524 or MRA_3108 | -
pyruvate:ferredoxin 2-oxidoreductase (CoA-acetylating) | H(+) + CO(2) + reduced ferredoxin + acetyl-CoA(4-) ⇌ CoA + oxidized ferredoxin + pyruvate | intracellular | 1.2.7.-, 1.2.7.1 | MRA_0468 or MRA_0804 or MRA_0851 or MRA_2261 or MRA_2521 or MRA_2522 or MRA_2523 or MRA_3344 | -
Pyruvate:carbon-dioxide ligase (ADP-forming) | pyruvate + ATP + bicarbonate ⇌ H(+) + oxaloacetate + ADP + phosphate | intracellular | 6.4.1.1 | MRA_2995 or MetaCyc_GJ8N_3096_MONOMER | -
ATP:oxaloacetate carboxy-lyase (transphosphorylating;phosphoenolpyruvate-forming) | CO(2) + ADP + phosphoenolpyruvate ⇌ ATP + oxaloacetate | intracellular | 4.1.1.49 | MRA_0219 | -
Isocitrate:NADP+ oxidoreductase | H(+) + oxalatosuccinate(3-) + NADPH ⇌ NADP(+) + isocitrate(3-) | intracellular | 1.1.1.42 | MRA_0068 or MRA_3380 | -
isocitrate hydro-lyase (cis-aconitate-forming) | H2O + cis-aconitate(3-) ⇌ isocitrate(3-) | intracellular | 4.2.1.3 | MRA_1485 | -

Genes: MRA_0851, MRA_2261, MRA_2522, MRA_2523, MRA_1832, MRA_3032, MRA_3033, MRA_3510, MRA_3549, MRA_0468, MRA_0804, MRA_2521, MRA_3344, MetaCyc_GJ8N_2332_MONOMER, MRA_2231, MRA_2480, MRA_2481, MRA_0219, MetaCyc_GJ8N_221_MONOMER, MRA_0958, MRA_0959, MRA_0068, MRA_3380, MetaCyc_GJ8N_72_MONOMER, MRA_1109, MetaCyc_GJ8N_1144_MONOMER, MRA_1485, MetaCyc_GJ8N_1533_MONOMER, MRA_0897, MRA_0904, MRA_1140, MRA_2524, MRA_3108, MetaCyc_GJ8N_923_MONOMER, MetaCyc_GJ8N_930_MONOMER, MRA_1249, MetaCyc_GJ8N_1287_MONOMER, MRA_2995, MetaCyc_GJ8N_3096_MONOMER, MRA_0256, MRA_0257, MRA_1564, MRA_1565, MRA_1566, MRA_1567, MRA_3358, MRA_3359, MRA_3360, MRA_3361

Subsystem: Citrate cycle (TCA cycle)